One subsystem of bin_038 (David-Lee86/min-com-choc), a genome-scale metabolic model of an organism or community that the file does not name: 10 reactions and 3 genes.

- a sphingosine ceramide + H2O => sphingosine + a fatty acid in the cytosol. N-acylsphingosine amidohydrolase, no gene assigned.
- sphingosine + ATP => H+ + sphingosine 1-phosphate + ADP in the cytosol. rxn01411, no gene assigned.
- sphingosine 1-phosphate => (2E)-hexadecenal + O-phosphoethanolamine in the cytosol. rxn03458, no gene assigned.
- (2E)-hexadecenal + NAD+ + H2O => (2E)-hexadecenoate + NADH + 2 H+ in the cytosol. RXN-16656, encoded by (bin_038_contig2_266841_268361_+) or (bin_038_contig2_337251_338717_+) or (bin_038_contig23_9891_11408_+).
- (2E)-hexadecenoate + coenzyme A + ATP => (2E)-hexadecenoyl-CoA + diphosphate + AMP in the cytosol. RXN-19751, no gene assigned.
- (2E)-hexadecenoyl-CoA + NADPH + H+ => palmitoyl-CoA + NADP+ in the cytosol. trans-Hexadec-2-enoyl-CoA reductase, no gene assigned.
- (2E)-hexadecenal + NADPH + H+ => hexadecanal + NADP+ in the cytosol. hexadecanal:NADP+ delta2-oxidoreductase, no gene assigned.
- hexadecanal + NAD+ + H2O => palmitate + NADH + 2 H+ in the cytosol. Palmitaldehyde:NAD+ oxidoreductase, encoded by (bin_038_contig2_266841_268361_+) or (bin_038_contig2_337251_338717_+) or (bin_038_contig23_9891_11408_+).
- palmitate + coenzyme A + ATP => palmitoyl-CoA + diphosphate + AMP in the cytosol. Palmitate:CoA ligase (AMP-forming), no gene assigned.
- sphingosine 1-phosphate + H2O => sphingosine + phosphate in the cytosol. 3-sn-phosphatidate phosphohydrolase, no gene assigned.

Subsystem: sphingosine and sphingosine-1-phosphate metabolism